ecoli (jotech/gapseq): methylerythritol phosphate pathway I
Organism: an organism or community that the file does not name
14 reactions and 10 genes.

- CTP + 2-C-methyl-D-erythritol4-phosphate <-> PPi + 4--cytidine5-diphospho-2-C-methyl-D-erythritol in the cytosol. CTP: 2-C-Methyl-D-erythritol 4-phosphate cytidylyltransferase (EC 2.7.7.60), encoded by NP_417227.1.
- ATP + 4--cytidine5-diphospho-2-C-methyl-D-erythritol -> H+ + ADP + 2-phospho-4--cytidine5-diphospho-2-C-methyl-D-erythritol in the cytosol. ATP:4-(Cytidine 5'-diphospho)-2-C-methyl-D-erythritol 2-phosphotransferase (EC 2.7.1.148), encoded by NP_415726.1.
- 2-phospho-4--cytidine5-diphospho-2-C-methyl-D-erythritol -> CMP + 2-C-methyl-D-erythritol2-4-cyclodiphosphate in the cytosol. 2-Phospho-4-(cytidine 5'-diphospho)-2-C-methyl-D-erythritol CMP-lyase (cyclizing) (EC 4.6.1.12), encoded by NP_417226.1.
- H+ + NADH + 2-C-methyl-D-erythritol2-4-cyclodiphosphate -> H2O + NAD + 1-Hydroxy-2-methyl-2-butenyl 4-diphosphate in the cytosol. 2C-methyl-D-erythritol 2,4 cyclodiphosphate dehydratase (EC 1.17.7.3), encoded by NP_417010.1.
- H+ + NADPH + 1-Hydroxy-2-methyl-2-butenyl 4-diphosphate -> H2O + NADP + Isopentenyldiphosphate in the cytosol. isopentenyl-diphosphate:NAD(P)+ oxidoreductase (EC 1.17.7.4), encoded by NP_414570.1.
- Isopentenyldiphosphate <-> DMAPP in the cytosol. Isopentenyl-diphosphate delta3-delta2-isomerase (EC 5.3.3.2), encoded by NP_417365.1.
- H2O + NAD + DMAPP -> H+ + NADH + 1-Hydroxy-2-methyl-2-butenyl 4-diphosphate in the cytosol. 1-hydroxy-2-methyl-2-(E)-butenyl 4-diphosphate reductase (dmpp) (EC 1.17.7.4), encoded by NP_414570.1.
- H+ + NADPH + 1-Hydroxy-2-methyl-2-butenyl 4-diphosphate -> H2O + NADP + DMAPP in the cytosol. dimethyallyl diphosphate:NADP+ oxidoreductase (EC 1.17.7.4), encoded by NP_414570.1.
- H+ + NADH + 1-Hydroxy-2-methyl-2-butenyl 4-diphosphate -> H2O + NAD + Isopentenyldiphosphate in the cytosol. isopentenyl-diphosphate:NAD+ oxidoreductase (EC 1.17.7.4), encoded by NP_414570.1.
- 2 H+ + 2-C-methyl-D-erythritol2-4-cyclodiphosphate + 2 Reducedferredoxin -> H2O + 1-Hydroxy-2-methyl-2-butenyl 4-diphosphate + 2 Oxidizedferredoxin in the cytosol. (E)-4-hydroxy-3-methylbut-2-enyl-diphosphate synthase (EC 1.17.7.3), encoded by NP_417010.1.
- H+ + Pyruvate + Glyceraldehyde3-phosphate -> CO2 + 1-deoxy-D-xylulose5-phosphate in the cytosol. 1-Deoxy-D-xylulose-5-phosphate pyruvate-lyase (carboxylating) (EC 2.2.1.7), encoded by NP_414954.1.
- NADP + 2-C-methyl-D-erythritol4-phosphate <-> H+ + NADPH + 1-deoxy-D-xylulose5-phosphate in the cytosol. 1-Deoxy-D-xylulose-5-phosphate isomeroreductase (EC 1.1.1.267), encoded by NP_414715.1.
- Acetyl-CoA + dTDP-4-amino-4,6-dideoxy-D-galactose -> H+ + CoA + dTDP-4-acetamido-4,6-dideoxy-D-galactose in the cytosol. dTDP-4-amino-4,6-dideoxy-D-glucose acetyltransferase (EC 2.3.1.39), encoded by NP_415610.1 or NP_417226.1 or YP_026256.2.
- Isopentenyl phosphate <-> DMAP in the cytosol. Isopentenyl phosphate isomerase (EC 5.3.3.2), encoded by NP_417365.1.